Carbon fixation in photosynthetic organisms in an organism or community that the file does not name
Subsystem of bin59.mdl (vicru93/Community-scale-metabolic-modelling-in-AD), a genome-scale metabolic model of an organism or community that the file does not name. It holds 3 reactions and 4 genes.
The model file names no subsystems; reactions are grouped by the subsystem or pathway that their identifiers have in BiGG, VMH, KEGG or MetaCyc, so a group may be only a fragment of its pathway.

1. Sedoheptulose 1,7-bisphosphate D-glyceraldehyde-3-phosphate-lyase, EC 4.1.2.-, 4.1.2.13
   Sedoheptulose 1,7-bisphosphate <-> Glycerone-phosphate + D-Erythrose4-phosphate  (cytosol)
   Genes: bin59.fa_assembly.RAST.CDS.1221 and bin59.fa_assembly.RAST.CDS.1221_mRNA

2. D-Fructose 6-phosphate:D-glyceraldehyde-3-phosphate glycolaldehyde transferase, EC 2.2.1.1
   D-fructose-6-phosphate + Glyceraldehyde3-phosphate <-> D-Xylulose5-phosphate + D-Erythrose4-phosphate  (cytosol)
   Genes: bin59.fa_assembly.RAST.CDS.432_mRNA and bin59.fa_assembly.RAST.CDS.432

3. Sedoheptulose 1,7-bisphosphate 1-phosphohydrolase, EC 3.1.3.37, 3.1.3.11
   H2O + Sedoheptulose 1,7-bisphosphate -> Phosphate + Sedoheptulose7-phosphate  (cytosol)

Genes: bin59.fa_assembly.RAST.CDS.1221, bin59.fa_assembly.RAST.CDS.1221_mRNA, bin59.fa_assembly.RAST.CDS.432_mRNA, bin59.fa_assembly.RAST.CDS.432